One subsystem of AGORA2 Escherichia coli P0304816 13, a genome-scale metabolic model of Escherichia coli P0304816 13, version 2.01: 20 reactions and 14 genes.

1. Amylomaltase (maltotriose), EC 2.4.1.25
   Maltose + maltotriose → D-glucose + Maltotetraose  (cytosol)
   Genes: ECP030481613_RS07120

2. Maltose phosphorylase, EC 2.4.1.8
   Maltose + phosphate ⇌ beta D-Glucose 1-phosphate + D-glucose  (cytosol)
   Genes: ECP030481613_RS17160 and ECP030481613_RS17160

3. alpha,alpha-Trehalose:orthophosphate beta-D-glucosyltransferase, EC 2.4.1.64
   phosphate + Trehalose ⇌ beta D-Glucose 1-phosphate + D-glucose  (cytosol)
   Genes: ECP030481613_RS17160 and ECP030481613_RS17160

4. Amylomaltase (maltotetraose), EC 2.4.1.25
   Maltose + Maltotetraose → D-glucose + maltopentaose  (cytosol)
   Genes: ECP030481613_RS07120

5. Amylomaltase (maltopentaose), EC 2.4.1.25
   Maltose + maltopentaose → D-glucose + Maltohexaose  (cytosol)
   Genes: ECP030481613_RS07120

6. Amylomaltase (maltohexaose), EC 2.4.1.25
   Maltose + Maltohexaose → D-glucose + maltoheptaose  (cytosol)
   Genes: ECP030481613_RS07120

7. Maltodextrin phosphorylase (maltoheptaose), EC 2.4.1.1
   maltoheptaose + phosphate ⇌ D-Glucose 1-phosphate + Maltohexaose  (cytosol)
   Genes: ECP030481613_RS07115

8. Maltodextrin phosphorylase (maltopentaose), EC 2.4.1.1
   maltopentaose + phosphate ⇌ D-Glucose 1-phosphate + Maltotetraose  (cytosol)
   Genes: ECP030481613_RS07115

9. Maltodextrin phosphorylase (maltohexaose), EC 2.4.1.1
   Maltohexaose + phosphate ⇌ D-Glucose 1-phosphate + maltopentaose  (cytosol)
   Genes: ECP030481613_RS07115

10. 1,4-beta-D-Glucan glucohydrolase, reversible, EC 3.2.1.21
   cellobiose + H2O ⇌ 2 beta D-glucose  (cytosol)
   Genes: ECP030481613_RS13315

11. glycogen synthase (ADPGlc), EC 2.4.1.21
   ADP alpha-D-glucoside(2-) → ADP + Glycogen + H+  (cytosol)
   Genes: ECP030481613_RS07045

12. glycogen phosphorylase
   Glycogen + phosphate → D-Glucose 1-phosphate  (cytosol)
   Genes: ECP030481613_RS07115 or ECP030481613_RS07050

13. Alpha-Glucosidase, EC 3.2.1.20
   H2O + Maltose → 2 D-glucose  (cytosol)
   Genes: ECP030481613_RS22105

14. maltose-6-phosphate hydrolase, EC 3.2.1.122
   H2O + Maltose 6-phosphate → D-Glucose 6-phosphate + D-glucose  (cytosol)

15. alpha,alpha-trehalose-phosphate synthase (UDP-forming), EC 2.4.1.15
   D-Glucose 6-phosphate + UDPglucose → H+ + alpha,alpha-Trehalose 6-phosphate + UDP  (cytosol)
   Genes: ECP030481613_RS14345

16. trehalose-6-phosphate hydrolase, EC 3.2.1.93
   H2O + alpha,alpha-Trehalose 6-phosphate → D-Glucose 6-phosphate + D-glucose  (cytosol)
   Genes: ECP030481613_RS02725

17. trehalose-phosphatase, EC 3.1.3.12
   H2O + alpha,alpha-Trehalose 6-phosphate → phosphate + Trehalose  (cytosol)
   Genes: ECP030481613_RS14340

18. Alpha, Alpha-Trehalase, EC 3.2.1.28
   H2O + Trehalose → 2 D-glucose  (cytosol)
   Genes: ECP030481613_RS17800 or ECP030481613_RS06470

19. maltose O-acetyltransferase, EC 2.3.1.79
   Acetyl-CoA + Maltose ⇌ Acetyl-maltose + CoA  (cytosol)
   Genes: ECP030481613_RS21820

20. UDPglucose Pyrophosphohydrolase, EC 3.6.1.45, 3.6.1.8, 3.6.1.9
   H2O + UDPglucose → D-Glucose 1-phosphate + 2 H+ + UMP  (cytosol)
   Genes: ECP030481613_RS21720

Subsystem: Starch and sucrose metabolism